Transport, extracellular in an organism or community that the file does not name
Subsystem of C1M14 (sirno/niche_expansion_data), a genome-scale metabolic model of an organism or community that the file does not name. It holds 43 reactions and 24 genes.
The model file names no subsystems; reactions are grouped by the subsystem or pathway that their identifiers have in BiGG, VMH, KEGG or MetaCyc, so a group may be only a fragment of its pathway.

1. Acetoacetate transport via proton symport
   Acetoacetate [extracellular space] + H+ [extracellular space] ⇌ Acetoacetate [cytosol] + H+ [cytosol]
   Genes: SEED_fig_6666666_289154_peg_468

2. Acetaldehyde reversible transport
   Acetaldehyde [extracellular space] ⇌ Acetaldehyde [cytosol]
   Genes: none (spontaneous)

3. N-acetyl-D-mannosamine transport via PTS
   Phosphoenolpyruvate [cytosol] + N-Acetyl-D-mannosamine [extracellular space] → N-Acetyl-D-mannosamine 6-phosphate [cytosol] + Pyruvate [cytosol]
   Genes: SEED_fig_6666666_289154_peg_2959

4. Adenine transport in via proton symport
   Adenine [extracellular space] + H+ [extracellular space] → Adenine [cytosol] + H+ [cytosol]
   Genes: SEED_fig_6666666_289154_peg_541

5. L alanine reversible transport via proton symport
   L-Alanine [extracellular space] + H+ [extracellular space] ⇌ L-Alanine [cytosol] + H+ [cytosol]
   Genes: SEED_fig_6666666_289154_peg_466

6. Alanine-Sodium symporter
   L-Alanine [extracellular space] + Sodium [extracellular space] → L-Alanine [cytosol] + Sodium [cytosol]
   Genes: SEED_fig_6666666_289154_peg_2003

7. L arganine reversible transport via proton symport
   L-Arginine [extracellular space] + H+ [extracellular space] → L-Arginine [cytosol] + H+ [cytosol]
   Genes: SEED_fig_6666666_289154_peg_1141

8. Butyrate transport via proton symport, reversible
   Butyrate (n-C4:0) [extracellular space] + H+ [extracellular space] ⇌ Butyrate (n-C4:0) [cytosol] + H+ [cytosol]
   Genes: SEED_fig_6666666_289154_peg_468

9. Benzoate transport (diffusion)
   Benzoate [extracellular space] ⇌ Benzoate [cytosol]
   Genes: none (spontaneous)

10. Choline transport via proton symport
   Choline [extracellular space] + H+ [extracellular space] ⇌ Choline [cytosol] + H+ [cytosol]
   Genes: SEED_fig_6666666_289154_peg_2047

11. CO2 transporter via diffusion
   CO2 [extracellular space] ⇌ CO2 [cytosol]
   Genes: none (spontaneous)

12. Carnitine/butyrobetaine antiporter
   Gamma-butyrobetaine [cytosol] + L-Carnitine [extracellular space] → L-Carnitine [cytosol] + Gamma-butyrobetaine [extracellular space]

13. Deoxyadenosine transport in via proton symport
   Deoxyadenosine [extracellular space] + H+ [extracellular space] → Deoxyadenosine [cytosol] + H+ [cytosol]
   Genes: SEED_fig_6666666_289154_peg_679

14. Deoxycytidine transport in via proton symport
   Deoxycytidine [extracellular space] + H+ [extracellular space] → Deoxycytidine [cytosol] + H+ [cytosol]
   Genes: SEED_fig_6666666_289154_peg_679

15. D lactate transport via proton symport
   H+ [extracellular space] + D-Lactate [extracellular space] ⇌ H+ [cytosol] + D-Lactate [cytosol]
   Genes: SEED_fig_6666666_289154_peg_2198

16. Deoxyuridine transport in via proton symport
   Deoxyuridine [extracellular space] + H+ [extracellular space] → Deoxyuridine [cytosol] + H+ [cytosol]
   Genes: SEED_fig_6666666_289154_peg_679

17. Ethanolamine transport via diffusion  extracellular
   Ethanolamine [extracellular space] ⇌ Ethanolamine [cytosol]

18. Fructose transport via PEP:Pyr PTS (f6p generating)
   Phosphoenolpyruvate [cytosol] + D-Fructose [extracellular space] → D-Fructose 6-phosphate [cytosol] + Pyruvate [cytosol]
   Genes: SEED_fig_6666666_289154_peg_2959

19. D-glucose transport in via proton symport
   D-Glucose [extracellular space] + H+ [extracellular space] → D-Glucose [cytosol] + H+ [cytosol]
   Genes: SEED_fig_6666666_289154_peg_3181

20. Glycolate transport via proton symport, reversible
   Glycolate [extracellular space] + H+ [extracellular space] ⇌ Glycolate [cytosol] + H+ [cytosol]
   Genes: SEED_fig_6666666_289154_peg_2198

21. Glycine reversible transport via proton symport
   Glycine [extracellular space] + H+ [extracellular space] ⇌ Glycine [cytosol] + H+ [cytosol]
   Genes: SEED_fig_6666666_289154_peg_466

22. Guanine reversible transport via proton symport
   Guanine [extracellular space] + H+ [extracellular space] → Guanine [cytosol] + H+ [cytosol]
   Genes: SEED_fig_6666666_289154_peg_541

23. H2O transport via diffusion
   H2O [extracellular space] ⇌ H2O [cytosol]
   Genes: none (spontaneous)

24. H2St
   Hydrogen sulfide [extracellular space] ⇌ Hydrogen sulfide [cytosol]
   Genes: none (spontaneous)

25. Potassium reversible transport  via proton symport
   H+ [extracellular space] + Potassium [extracellular space] → H+ [cytosol] + Potassium [cytosol]
   Genes: SEED_fig_6666666_289154_peg_3312 or SEED_fig_6666666_289154_peg_388

26. Lactose transport via proton symport
   H+ [extracellular space] + Lactose [extracellular space] ⇌ H+ [cytosol] + Lactose [cytosol]

27. L lactate reversible transport via proton symport
   H+ [extracellular space] + L-Lactate [extracellular space] ⇌ H+ [cytosol] + L-Lactate [cytosol]
   Genes: SEED_fig_6666666_289154_peg_2198

28. Maltopentaose transport via ABC system
   ATP [cytosol] + H2O [cytosol] + Maltopentaose [extracellular space] → ADP [cytosol] + H+ [cytosol] + Maltopentaose [cytosol] + Phosphate [cytosol]
   Genes: SEED_fig_6666666_289154_peg_1416

29. Maltotetraose transport via ABC system, EC 3.6.3
   ATP [cytosol] + H2O [cytosol] + Maltotetraose [extracellular space] → ADP [cytosol] + H+ [cytosol] + Maltotetraose [cytosol] + Phosphate [cytosol]
   Genes: SEED_fig_6666666_289154_peg_1416

30. Sodium proton antiporter  HNA is 11
   Sodium [cytosol] + H+ [extracellular space] → H+ [cytosol] + Sodium [extracellular space]
   Genes: SEED_fig_6666666_289154_peg_1239 or SEED_fig_6666666_289154_peg_230

31. Sodium proton antiporter (H:NA is 1.5)
   2 Sodium [cytosol] + 3 H+ [extracellular space] → 3 H+ [cytosol] + 2 Sodium [extracellular space]
   Genes: SEED_fig_6666666_289154_peg_521 or SEED_fig_6666666_289154_peg_773

32. Ammonia reversible transport
   Ammonium [extracellular space] ⇌ Ammonium [cytosol]
   Genes: SEED_fig_6666666_289154_peg_2326 (can also be spontaneous)

33. NO transport (diffusion)
   Nitric oxide [extracellular space] ⇌ Nitric oxide [cytosol]

34. O2 transport  diffusion
   O2 [extracellular space] ⇌ O2 [cytosol]
   Genes: none (spontaneous)

35. Phosphate reversible transport via symport
   H+ [extracellular space] + Phosphate [extracellular space] ⇌ H+ [cytosol] + Phosphate [cytosol]
   Genes: SEED_fig_6666666_289154_peg_3164 or SEED_fig_6666666_289154_peg_725

36. L proline reversible transport via proton symport
   H+ [extracellular space] + L-Proline [extracellular space] ⇌ H+ [cytosol] + L-Proline [cytosol]
   Genes: SEED_fig_6666666_289154_peg_3543

37. Na+/Proline-L symporter
   Sodium [extracellular space] + L-Proline [extracellular space] → Sodium [cytosol] + L-Proline [cytosol]
   Genes: SEED_fig_6666666_289154_peg_2758 or SEED_fig_6666666_289154_peg_3543

38. Pyridoxine transport via diffusion
   Pyridoxine [extracellular space] ⇌ Pyridoxine [cytosol]

39. L-serine via sodium symport
   Sodium [extracellular space] + L-Serine [extracellular space] → Sodium [cytosol] + L-Serine [cytosol]
   Genes: SEED_fig_6666666_289154_peg_1408

40. Spermidine transport out via proton antiport
   Spermidine [cytosol] + H+ [extracellular space] → H+ [cytosol] + Spermidine [extracellular space]
   Genes: SEED_fig_6666666_289154_peg_8

41. Thiamine transport in via proton symport
   H+ [extracellular space] + Thiamin [extracellular space] → H+ [cytosol] + Thiamin [cytosol]

42. L-threonine  via sodium symport
   Sodium [extracellular space] + L-Threonine [extracellular space] → Sodium [cytosol] + L-Threonine [cytosol]
   Genes: SEED_fig_6666666_289154_peg_1408

43. Uridine transport in via proton symport
   H+ [extracellular space] + Uridine [extracellular space] → H+ [cytosol] + Uridine [cytosol]
   Genes: SEED_fig_6666666_289154_peg_679

Genes: SEED_fig_6666666_289154_peg_468, SEED_fig_6666666_289154_peg_2959, SEED_fig_6666666_289154_peg_541, SEED_fig_6666666_289154_peg_466, SEED_fig_6666666_289154_peg_2003, SEED_fig_6666666_289154_peg_1141, SEED_fig_6666666_289154_peg_2047, SEED_fig_6666666_289154_peg_679, SEED_fig_6666666_289154_peg_2198, SEED_fig_6666666_289154_peg_3181, SEED_fig_6666666_289154_peg_3312, SEED_fig_6666666_289154_peg_388, SEED_fig_6666666_289154_peg_1416, SEED_fig_6666666_289154_peg_1239, SEED_fig_6666666_289154_peg_230, SEED_fig_6666666_289154_peg_521, SEED_fig_6666666_289154_peg_773, SEED_fig_6666666_289154_peg_2326, SEED_fig_6666666_289154_peg_3164, SEED_fig_6666666_289154_peg_725, SEED_fig_6666666_289154_peg_3543, SEED_fig_6666666_289154_peg_2758, SEED_fig_6666666_289154_peg_1408, SEED_fig_6666666_289154_peg_8